Lactobacillus paracasei subsp. paracasei CNCM I-4270 (Tjmoutinho/Lactobacillus): Histidine metabolism
Organism: Lacticaseibacillus paracasei subsp. paracasei
15 reactions and 15 genes.
The model file names no subsystems; reactions are grouped by the subsystem or pathway that their identifiers have in BiGG, VMH, KEGG or MetaCyc, so a group may be only a fragment of its pathway.

1. 5-Amino-2-oxopentanoate:2-oxoglutarate aminotransferase, EC 2.6.1.9
   2-Oxoglutarate + L-histidinol-phosphate <=> L-Glutamate + imidazole acetol-phosphate  (cytosol)
   Genes: 1256202_._3_._peg_._2280 or 1256202_._3_._peg_._290

2. N-Formyl-L-glutamate amidohydrolase, EC 3.5.1.68
   H2O + N-Formyl-L-glutamate <=> L-Glutamate + Formate  (cytosol)
   Genes: 1256202_._3_._peg_._2096

3. N-Formimino-L-glutamate formiminohydrolase, EC 3.5.3.8
   L-Glutamate + Formamide => H2O + N-Formimino-L-glutamate  (cytosol)
   Genes: 1256202_._3_._peg_._700

4. 5-Formiminotetrahydrofolate:L-glutamate N-formiminotransferase, EC 2.1.2.5
   L-Glutamate + 5-Formiminotetrahydrofolate <=> Tetrahydrofolate + N-Formimino-L-glutamate  (cytosol)
   Genes: 1256202_._3_._peg_._2046

5. N-Formyl-L-aspartate amidohydrolase, EC 3.5.1.15, 3.5.1.8
   H2O + N-Formyl-L-aspartate <=> L-Aspartate + Formate  (cytosol)
   Genes: 1256202_._3_._peg_._1447

6. 1-(5-phospho-D-ribosyl)-ATP:diphosphate phospho-alpha-D-ribosyl-transferase, EC 2.4.2.17
   ATP + PRPP => PPi + H+ + Phosphoribosyl-ATP  (cytosol)
   Genes: 1256202_._3_._peg_._775

7. Phosphoribosyl-ATP pyrophosphohydrolase, EC 3.6.1.31
   H2O + Phosphoribosyl-ATP => PPi + 2 H+ + Phosphoribosyl-AMP  (cytosol)
   Genes: 1256202_._3_._peg_._291 and 1256202_._3_._peg_._292

8. 1-(5-phospho-D-ribosyl)-AMP 1,6-hydrolase, EC 3.5.4.19
   H2O + Phosphoribosyl-AMP <=> phosphoribosylformiminoaicar-phosphate  (cytosol)
   Genes: 1256202_._3_._peg_._291 and 1256202_._3_._peg_._292

9. N-(5'-Phospho-D-ribosylformimino)-5-amino-1- (5''-phospho-D-ribosyl)-4-imidazolecarboxamide ketol-isomerase, EC 5.3.1.16
   H+ + phosphoribosylformiminoaicar-phosphate <=> phosphoribulosylformimino-AICAR-phosphate  (cytosol)
   Genes: 1256202_._3_._peg_._377

10. Imidazole-glycerol-3-phosphate synthase, EC 2.4.2.-, 4.1.3.-, 4.3.2.10
   L-Glutamine + phosphoribulosylformimino-AICAR-phosphate => L-Glutamate + 2 H+ + D-erythro-imidazol-glycerol-phosphate + AICAR  (cytosol)
   Genes: 1256202_._3_._peg_._293

11. D-erythro-1-(Imidazol-4-yl)glycerol 3-phosphate hydro-lyase, EC 4.2.1.19
   D-erythro-imidazol-glycerol-phosphate => H2O + imidazole acetol-phosphate  (cytosol)
   Genes: 1256202_._3_._peg_._375

12. L-Histidinol-phosphate phosphohydrolase, EC 3.1.3.15
   H2O + L-histidinol-phosphate => Phosphate + L-Histidinol  (cytosol)
   Genes: 1256202_._3_._peg_._610

13. L-Histidinol:NAD+ oxidoreductase, EC 1.1.1.23
   NAD + L-Histidinol <=> NADH + H+ + L-Histidinal  (cytosol)
   Genes: 1256202_._3_._peg_._374 or 1256202_._3_._peg_._374

14. L-Histidinal:NAD+ oxidoreductase, EC 1.1.1.23
   H2O + NAD + L-Histidinal => NADH + 2 H+ + L-Histidine  (cytosol)
   Genes: 1256202_._3_._peg_._374 or 1256202_._3_._peg_._374

15. beta-Alanyl-N(pai)-methyl-L-histidine hydrolase, EC 3.4.13.20, 3.4.13.5
   H2O + Anserine <=> beta-Alanine + 1-Methylhistidine  (cytosol)
   Genes: 1256202_._3_._peg_._1265

Genes: 1256202_._3_._peg_._2280, 1256202_._3_._peg_._290, 1256202_._3_._peg_._775, 1256202_._3_._peg_._610, 1256202_._3_._peg_._374, 1256202_._3_._peg_._2096, 1256202_._3_._peg_._291, 1256202_._3_._peg_._292, 1256202_._3_._peg_._1265, 1256202_._3_._peg_._377, 1256202_._3_._peg_._1447, 1256202_._3_._peg_._293, 1256202_._3_._peg_._700, 1256202_._3_._peg_._375, 1256202_._3_._peg_._2046